blankName (saracardoso/Metabolic_Models): Drug metabolism (part 4 of 4)
Organism: Homo sapiens
572 reactions and 55 genes.

424. efflux of AM1AL-cyclosporine into bile (MAR12485)
   ATP [cytosol] + H2O [cytosol] + AM1AL (cyclosporine) [cytosol] -> ADP [cytosol] + H+ [cytosol] + Pi [cytosol] + AM1AL (cyclosporine) [extracellular]
   Evidence: PMID 1788988, 8361996, 8595701, 3276417 Closed in the default model.

425. efflux of AM1AL (cyclosporine) into portal blood (MAR12486)
   AM1AL (cyclosporine) [cytosol] -> AM1AL (cyclosporine) [extracellular]
   Evidence: PMID 8849485, 1389941, 8361996, 8595701 Closed in the default model.

426. AM1ALCSitr (MAR12931)
   AM1AL (cyclosporine) [cytosol] -> AM1AL (cyclosporine) [endoplasmic reticulum] Closed in the default model.

427. demethylation of AM1c9 to AM1c4N9 in hepatocytes (alternative mechanism) (MAR12487)
   H+ + SAH + AM1c9 (cyclosporine) -> SAM + AM1c4N9 (cyclosporine)  (cytosol)
   Evidence: PMID 8595701, 8361996 Closed in the default model.

428. efflux of AM1c4N9-cyclosporine into bile (MAR12488)
   ATP [cytosol] + H2O [cytosol] + AM1c4N9 (cyclosporine) [cytosol] -> ADP [cytosol] + H+ [cytosol] + Pi [cytosol] + AM1c4N9 (cyclosporine) [extracellular]
   Evidence: PMID 1788988, 8361996, 8595701, 3276417 Closed in the default model.

429. oxidation of AM1c to AM1c9 in hepatocytes (alternative mechanism) (MAR12489)
   H+ + NADPH + O2 + AM1c (cyclosporine) -> H2O + NADP+ + AM1c9 (cyclosporine)  (endoplasmic reticulum)
   Evidence: PMID 8595701, 8361996 Closed in the default model.

430. AM1C9CSitr (MAR12932)
   AM1c9 (cyclosporine) [endoplasmic reticulum] -> AM1c9 (cyclosporine) [cytosol] Closed in the default model.

431. efflux of AM1c9-cyclosporine into bile (MAR12490)
   ATP [cytosol] + H2O [cytosol] + AM1c9 (cyclosporine) [cytosol] -> ADP [cytosol] + H+ [cytosol] + Pi [cytosol] + AM1c9 (cyclosporine) [extracellular]
   Evidence: PMID 8361996, 8595701, 3276417, 1788988 Closed in the default model.

432. efflux of AM1c9-cyclosporine into hepatic vein (MAR12491)
   AM1c9 (cyclosporine) [cytosol] -> AM1c9 (cyclosporine) [extracellular]
   Evidence: PMID 8361996, 8595701, 3276417, 1788988 Closed in the default model.

433. oxidation of cyclosporine to AM1c in hepatocytes (MAR12492)
   H+ + NADPH + O2 + cyclosporine -> H2O + NADP+ + AM1c (cyclosporine)  (endoplasmic reticulum)
   Evidence: PMID 8361996, 2568911, 10503812 Closed in the default model.

434. glucuronidation of AM1c in hepatocytes (MAR12495)
   UDP-glucuronate + AM1c (cyclosporine) -> H+ + UDP + AM1c-glucuronide (cyclosporine)  (endoplasmic reticulum)
   Evidence: PMID 8361996 Closed in the default model.

435. AM1CCSitr (MAR13015)
   AM1c (cyclosporine) [endoplasmic reticulum] -> AM1c (cyclosporine) [cytosol] Closed in the default model.

436. efflux of AM1c-cyclosporine into bile (MAR12493)
   ATP [cytosol] + H2O [cytosol] + AM1c (cyclosporine) [cytosol] -> ADP [cytosol] + H+ [cytosol] + Pi [cytosol] + AM1c (cyclosporine) [extracellular]
   Evidence: PMID 8361996, 8595701, 3276417, 1788988 Closed in the default model.

437. efflux of AM1c-cyclosporine into hepatic vein (MAR12494)
   AM1c (cyclosporine) [cytosol] -> AM1c (cyclosporine) [extracellular]
   Evidence: PMID 8361996, 8595701, 3276417, 1788988 Closed in the default model.

438. oxidation of cyclosporine to AM1 in hepatocytes (MAR12497), EC 1.14.13.-, 1.14.14.1
   H+ + NADPH + O2 + cyclosporine -> H2O + NADP+ + AM1 (cyclosporine)  (endoplasmic reticulum)
   Genes: CYP3A5 or CYP3A4
   Evidence: PMID 8361996, 2568911, 10503812

439. AM1CSAitr (MAR13024)
   AM1 (cyclosporine) [endoplasmic reticulum] -> AM1 (cyclosporine) [cytosol] Closed in the default model.

440. efflux of AM1 (cyclosporine) into portal blood (MAR12498)
   AM1 (cyclosporine) [cytosol] -> AM1 (cyclosporine) [extracellular]
   Evidence: PMID 8849485, 1389941, 8361996, 8595701 Closed in the default model.

441. efflux of AM1-cyclosporine into bile (MAR12525)
   ATP [cytosol] + H2O [cytosol] + AM1 (cyclosporine) [cytosol] -> ADP [cytosol] + H+ [cytosol] + Pi [cytosol] + AM1 (cyclosporine) [extracellular]
   Evidence: PMID 8361996, 8595701, 3276417, 1788988 Closed in the default model.

442. demethylation of AM9 to AM4N9 in hepatocytes (MAR12499)
   H+ + SAH + AM9 (cyclosporine) -> SAM + AM4N9 (cyclosporine)  (cytosol)
   Evidence: PMID 8361996, 2568911, 10503812

443. efflux of AM4N9-cyclosporine into hepatic vein (MAR12501)
   AM4N9 (cyclosporine) [cytosol] <-> AM4N9 (cyclosporine) [extracellular]
   Evidence: PMID 8361996, 8595701, 3276417, 1788988

444. efflux of AM4N9-cyclosporine into bile (MAR12502)
   ATP [cytosol] + H2O [cytosol] + AM4N9 (cyclosporine) [cytosol] -> ADP [cytosol] + H+ [cytosol] + Pi [cytosol] + AM4N9 (cyclosporine) [extracellular]
   Evidence: PMID 8361996, 8595701, 3276417, 1788988 Closed in the default model.

445. oxidation of AM4N to AM4N9 in hepatocytes (MAR12500)
   H+ + NADPH + O2 + AM4N (cyclosporine) -> H2O + NADP+ + AM4N9 (cyclosporine)  (endoplasmic reticulum)
   Evidence: PMID 8361996, 2568911, 10503812 Closed in the default model.

446. AM4N9CSitr (MAR12934)
   AM4N9 (cyclosporine) [endoplasmic reticulum] -> AM4N9 (cyclosporine) [cytosol] Closed in the default model.

447. demethylation of cyclosporine to AM4N in hepatocytes (MAR12503)
   H+ + SAH + cyclosporine -> SAM + AM4N (cyclosporine)  (cytosol)
   Evidence: PMID 8361996, 2568911, 10503812 Closed in the default model.

448. efflux of AM4N-cyclosporine into bile (MAR12504)
   ATP [cytosol] + H2O [cytosol] + AM4N (cyclosporine) [cytosol] -> ADP [cytosol] + H+ [cytosol] + Pi [cytosol] + AM4N (cyclosporine) [extracellular]
   Evidence: PMID 8361996, 8595701, 3276417, 1788988 Closed in the default model.

449. efflux of AM4N (cyclosporine) into portal blood (MAR12505)
   AM4N (cyclosporine) [cytosol] -> AM4N (cyclosporine) [extracellular]
   Evidence: PMID 8849485, 1389941, 8361996, 8595701 Closed in the default model.

450. AM4NCSitr (MAR12935)
   AM4N (cyclosporine) [cytosol] -> AM4N (cyclosporine) [endoplasmic reticulum] Closed in the default model.

451. oxidation of cyclosporine to AM9 in hepatocytes (MAR12506), EC 1.14.13.-, 1.14.14.1
   H+ + NADPH + O2 + cyclosporine -> H2O + NADP+ + AM9 (cyclosporine)  (endoplasmic reticulum)
   Genes: CYP3A5 or CYP3A4
   Evidence: PMID 8361996, 2568911, 10503812

452. AM9CSAitr (MAR13025)
   AM9 (cyclosporine) [endoplasmic reticulum] <-> AM9 (cyclosporine) [cytosol]

453. efflux of AM9-cyclosporine into bile (MAR12507)
   ATP [cytosol] + H2O [cytosol] + AM9 (cyclosporine) [cytosol] -> ADP [cytosol] + H+ [cytosol] + Pi [cytosol] + AM9 (cyclosporine) [extracellular]
   Evidence: PMID 8361996, 8595701, 3276417, 1788988 Closed in the default model.

454. efflux of AM9 (cyclosporine) into portal blood (MAR12508)
   AM9 (cyclosporine) [cytosol] -> AM9 (cyclosporine) [extracellular]
   Evidence: PMID 8849485, 1389941, 8361996, 8595701 Closed in the default model.

455. excretion of carboxy-gliclazide into bile (MAR12530)
   ATP [cytosol] + H2O [cytosol] + carboxy-gliclazide [cytosol] -> ADP [cytosol] + H+ [cytosol] + Pi [cytosol] + carboxy-gliclazide [extracellular]
   Evidence: PMID 1794262 Closed in the default model.

456. oxidation of methyl-hydroxy-gliclazide to carboxy-gliclazide in hepatocytes (MAR12531)
   O2 + Methyl-hydroxy-gliclazide -> H+ + H2O + carboxy-gliclazide  (endoplasmic reticulum)
   Evidence: PMID 18204476, 1794262, 17517049, 8825191, 3984386 Closed in the default model.

457. CRGLZitr (MAR12938)
   carboxy-gliclazide [endoplasmic reticulum] -> carboxy-gliclazide [cytosol] Closed in the default model.

458. excretion of carboxy-gliclazide into hepatic vein (MAR12532)
   carboxy-gliclazide [cytosol] -> carboxy-gliclazide [extracellular]
   Evidence: PMID 8825191 Closed in the default model.

459. hydroxylation of cerivastatin-M1 to M24 in hepatocytes (MAR12533), EC 1.14.14.1, 1.14.13.-
   H+ + NADPH + O2 + cerivastatin-M1 -> H2O + NADP+ + cerivastatin-M24  (endoplasmic reticulum)
   Genes: CYP2C8 or CYP3A4
   Evidence: PMID 10976657, 12433802, 9172950, 10976657, 20739906, 9804052, 11129127 Closed in the default model.

460. CRVSM24itr (MAR12941)
   cerivastatin-M24 [endoplasmic reticulum] -> cerivastatin-M24 [cytosol] Closed in the default model.

461. efflux of cerivastatin-M24 into bile (MAR12547)
   ATP [cytosol] + H2O [cytosol] + cerivastatin-M24 [cytosol] -> ADP [cytosol] + H+ [cytosol] + Pi [cytosol] + cerivastatin-M24 [extracellular]
   Genes: ABCG2 Closed in the default model.

462. exit of cerivastatin-M24 into hepatic vein (MAR12548)
   cerivastatin-M24 [cytosol] -> cerivastatin-M24 [extracellular]
   Evidence: PMID 10976657 Closed in the default model.

463. exit of cerivastatin-M1 into hepatic vein (MAR12534)
   cerivastatin-M1 [cytosol] -> cerivastatin-M1 [extracellular]
   Evidence: PMID 10976657 Closed in the default model.

464. demethylation of cerivastatin-M23 to M24 in hepatocytes (MAR12535), EC 1.14.14.1, 1.14.13.-
   2 H+ + NADPH + O2 + SAH + cerivastatin-M23 -> H2O2 + NADP+ + SAM + cerivastatin-M24  (endoplasmic reticulum)
   Genes: CYP2C8 or CYP3A4
   Evidence: PMID 10976657, 12433802, 9172950, 10976657, 20739906, 9804052, 11129127 Closed in the default model.

465. cerivastatin uptake by hepatocytes by active transport (MAR12536)
   ATP [cytosol] + H2O [cytosol] + cerivastatin [extracellular] -> ADP [cytosol] + H+ [cytosol] + Pi [cytosol] + cerivastatin [cytosol]
   Evidence: PMID 10976657 Closed in the default model.

466. efflux of cerivastatin by P-gp or BCRP from the enterocytes into lumen (MAR12537), EC 3.6.3.44
   ATP [cytosol] + H2O [cytosol] + cerivastatin [cytosol] -> ADP [cytosol] + H+ [cytosol] + Pi [cytosol] + cerivastatin [extracellular]
   Genes: ABCB1 or ABCG2
   Evidence: PMID 20103563 Closed in the default model.

467. cerivastatin uptake by enterocytes (MAR12550)
   cerivastatin [extracellular] -> cerivastatin [cytosol]
   Evidence: PMID 10976657 Closed in the default model.

468. CRVSitr (MAR12939)
   cerivastatin [cytosol] -> cerivastatin [endoplasmic reticulum] Closed in the default model.

469. demethylation of cerivastatin to M1 in hepatocytes (MAR12539), EC 1.14.14.1, 1.14.13.-
   2 H+ + NADPH + O2 + SAH + cerivastatin -> H2O2 + NADP+ + SAM + cerivastatin-M1  (endoplasmic reticulum)
   Genes: CYP2C8 or CYP3A4
   Evidence: PMID 12433802, 9172950, 10976657, 20739906, 9804052, 11129127 Closed in the default model.

470. glucuronidation of cerivastatin-M1 (MAR12557), EC 2.4.1.17
   UDP-glucuronate + cerivastatin-M1 -> H+ + UDP + cerivastatin-M1-glucuronide  (endoplasmic reticulum)
   Genes: UGT1A1 or UGT1A3
   Evidence: PMID 9172950, 11950779, 15801541

471. beta-glucuronidase of cerivastatin-M1-glucuronide to M1 form (MAR12540), EC 3.2.1.31
   H2O + cerivastatin-M1-glucuronide -> glucuronate + cerivastatin-M1  (endoplasmic reticulum)
   Genes: GUSB
   Evidence: PMID 9172950, 11950779, 15801541

472. spontaneous conversion of glucuronide to cerivastatin-M22 in hepatocytes (MAR12542)
   SAM + cerivastatin-M1-glucuronide -> glucuronate + H+ + SAH + cerivastatin-M22  (endoplasmic reticulum)
   Evidence: PMID 9172950, 11950779, 15801541 Closed in the default model.

473. CRVSM22itr (MAR12940)
   cerivastatin-M22 [endoplasmic reticulum] -> cerivastatin-M22 [cytosol] Closed in the default model.

474. de-lactonization of cerivastatin-M22 to cerivastatin-M1 in hepatocytes (MAR12538)
   H+ + H2O + SAH + cerivastatin-M22 -> SAM + cerivastatin-M1  (cytosol)
   Evidence: PMID 9172950, 11950779, 15801541 Closed in the default model.

475. efflux of cerivastatin-M1 into bile (MAR12541)
   ATP [cytosol] + H2O [cytosol] + cerivastatin-M1 [cytosol] -> ADP [cytosol] + H+ [cytosol] + Pi [cytosol] + cerivastatin-M1 [extracellular]
   Genes: ABCG2 Closed in the default model.

476. hydroxylation of cerivastatin to M23 in hepatocytes (MAR12543), EC 1.14.14.1
   H+ + NADPH + O2 + cerivastatin -> H2O + NADP+ + cerivastatin-M23  (endoplasmic reticulum)
   Genes: CYP2C8
   Evidence: PMID 12433802, 9172950, 10976657, 20739906, 9804052, 11129127 Closed in the default model.

477. glucuronidation of cerivastatin-M23 (MAR12558), EC 2.4.1.17
   UDP-glucuronate + cerivastatin-M23 -> H+ + UDP + cerivastatin-M23-glucuronide  (endoplasmic reticulum)
   Genes: UGT1A1 or UGT1A3
   Evidence: PMID 9172950, 11950779, 15801541

478. beta-glucuronidase of cerivastatin-M23-glucuronide to M23 form (MAR12544), EC 3.2.1.31
   H2O + cerivastatin-M23-glucuronide -> glucuronate + cerivastatin-M23  (endoplasmic reticulum)
   Genes: GUSB
   Evidence: PMID 9172950, 11950779, 15801541

479. spontaneous conversion of glucuronide to cerivastatin-M31 in hepatocytes (MAR12549)
   SAM + cerivastatin-M23-glucuronide -> glucuronate + H+ + SAH + cerivastatin-M31  (endoplasmic reticulum)
   Evidence: PMID 9172950, 11950779, 15801541 Closed in the default model.

480. cerivastatin uptake by hepatocytes (MAR12551)
   HCO3- [cytosol] + cerivastatin [extracellular] -> HCO3- [extracellular] + cerivastatin [cytosol]
   Genes: SLCO1B1 Closed in the default model.

481. uptake of cyclosporine by the enterocytes (MAR12555)
   cyclosporine [extracellular] <-> cyclosporine [cytosol]
   Evidence: PMID 1540489

482. efflux of cyclosporine by P-gp from the enterocytes into lumen (MAR12556), EC 3.6.3.44
   ATP [cytosol] + H2O [cytosol] + cyclosporine [cytosol] -> ADP [cytosol] + H+ [cytosol] + Pi [cytosol] + cyclosporine [extracellular]
   Genes: ABCB1
   Evidence: PMID 20103563 Closed in the default model.

483. CSAitr (MAR12943)
   cyclosporine [cytosol] <-> cyclosporine [endoplasmic reticulum]

484. excretion of dehydro-gliclazide into bile (MAR12566)
   ATP [cytosol] + H2O [cytosol] + dehydro-gliclazide [cytosol] -> ADP [cytosol] + H+ [cytosol] + Pi [cytosol] + dehydro-gliclazide [extracellular]
   Evidence: PMID 1794262 Closed in the default model.

485. dehydrogenation of gliclazide to dehydro-gliclazide in hepatocytes (MAR12567)
   NADP+ + Gliclazide -> H+ + NADPH + dehydro-gliclazide  (cytosol)
   Evidence: PMID 8825191 Closed in the default model.

486. excretion of dehydro-gliclazide into hepatic vein (MAR12568)
   dehydro-gliclazide [cytosol] -> dehydro-gliclazide [extracellular]
   Evidence: PMID 8825191 Closed in the default model.

487. formation of epoxy derivative of tacrolimus in hepatocytes (MAR12572)
   3 H+ + O2 + 3 SAH + Tacrolimus -> 3 SAM + 31-O-Desmethyl,19-Hydroxy,37, 39-Epoxy-tacrolimus  (endoplasmic reticulum)
   Evidence: PMID 12190331, 7536652, 17965516, 16501005 Closed in the default model.

488. excretion of gliclazide into bile (MAR12730)
   ATP [cytosol] + H2O [cytosol] + Gliclazide [cytosol] -> ADP [cytosol] + H+ [cytosol] + Pi [cytosol] + Gliclazide [extracellular]
   Evidence: PMID 1794262 Closed in the default model.

489. uptake of gliclazide into enterocytes (MAR12731)
   Gliclazide [extracellular] -> Gliclazide [cytosol]
   Evidence: PMID 18844675, 1794262 Closed in the default model.

490. GLZitr (MAR12953)
   Gliclazide [cytosol] -> Gliclazide [endoplasmic reticulum] Closed in the default model.

491. oxidation of gliclazide to methyl-hydroxy-gliclazide in hepatocytes (MAR12790), EC 1.14.13.-, 1.14.14.1
   H+ + NADPH + O2 + Gliclazide -> H2O + NADP+ + Methyl-hydroxy-gliclazide  (endoplasmic reticulum)
   Genes: CYP2C18 or CYP2C9 or CYP2C19
   Evidence: PMID 18204476, 1794262, 17517049, 8825191, 3984386 Closed in the default model.

492. MHGLZitr (MAR13017)
   Methyl-hydroxy-gliclazide [endoplasmic reticulum] -> Methyl-hydroxy-gliclazide [cytosol] Closed in the default model.

493. excretion of Methyl-hydroxy-gliclazide into bile (MAR12789)
   ATP [cytosol] + H2O [cytosol] + Methyl-hydroxy-gliclazide [cytosol] -> ADP [cytosol] + H+ [cytosol] + Pi [cytosol] + Methyl-hydroxy-gliclazide [extracellular]
   Evidence: PMID 1794262 Closed in the default model.

494. excretion of Methyl-hydroxy-gliclazide into hepatic vein (MAR12791)
   Methyl-hydroxy-gliclazide [cytosol] -> Methyl-hydroxy-gliclazide [extracellular]
   Evidence: PMID 8825191 Closed in the default model.

495. oxidation of losartan to active metabolite EXP3174 (M6) in hepatocytes (MAR12756), EC 1.14.13.-
   O2 + Losartan -> H+ + H2O + Losartan-E3174/ losartan-M6  (endoplasmic reticulum)
   Genes: CYP2C9 or CYP3A4
   Evidence: PMID 16029066, 7736913, 1352222, 8529329, 7736926, 11408373 Closed in the default model.

496. glucuronidation of losartan-M6 to losartan-M4 in hepatocytes (MAR12765)
   UDP-glucuronate + Losartan-E3174/ losartan-M6 -> UDP + Losartan-M4 (glucuronide derivative)  (endoplasmic reticulum)
   Evidence: PMID 16029066, 1352222, 18378273 Closed in the default model.

497. LST4EXPitr (MAR13016)
   Losartan-E3174/ losartan-M6 [endoplasmic reticulum] -> Losartan-E3174/ losartan-M6 [cytosol] Closed in the default model.

498. uptake of Losartan-E3174 into hepatocytes (MAR12757)
   chloride [cytosol] + Losartan-E3174/ losartan-M6 [extracellular] -> chloride [extracellular] + Losartan-E3174/ losartan-M6 [cytosol]
   Evidence: PMID 12024214 Closed in the default model.

499. efflux of Torasemide-M1 into hepatic vein (MAR12859)
   chloride [extracellular] + Torasemide-M1 [cytosol] -> chloride [cytosol] + Torasemide-M1 [extracellular]
   Evidence: PMID 9474471 Closed in the default model.

500. uptake of Losartan-N2-glucuronide / Losartan-M7 into hepatocytes (MAR12771)
   chloride [cytosol] + Losartan-N2-glucuronide / Losartan-M7 [extracellular] -> chloride [extracellular] + Losartan-N2-glucuronide / Losartan-M7 [cytosol]
   Evidence: PMID 12024214 Closed in the default model.

501. efflux of Torasemide-M3 into hepatic vein (MAR12861)
   chloride [extracellular] + Torasemide-M3 [cytosol] -> chloride [cytosol] + Torasemide-M3 [extracellular]
   Evidence: PMID 9474471 Closed in the default model.

502. uptake of losartan via antiport into enterocytes (MAR12772)
   chloride [cytosol] + Losartan [extracellular] -> chloride [extracellular] + Losartan [cytosol]
   Evidence: PMID 12024214 Closed in the default model.

503. efflux of Torasemide-M5 into hepatic vein (MAR12863)
   chloride [extracellular] + Torasemide-M5 [cytosol] -> chloride [cytosol] + Torasemide-M5 [extracellular]
   Evidence: PMID 9474471 Closed in the default model.

504. efflux of Torasemide into hepatic vein (MAR12866)
   chloride [extracellular] + Torasemide [cytosol] -> chloride [cytosol] + Torasemide [extracellular]
   Evidence: PMID 9474471 Closed in the default model.

505. uptake of torasemide into enterocytes via antiport (MAR12865)
   HCO3- [cytosol] + Torasemide [extracellular] -> HCO3- [extracellular] + Torasemide [cytosol] Closed in the default model.

506. TMDitr (MAR12986)
   Torasemide [cytosol] -> Torasemide [endoplasmic reticulum] Closed in the default model.

507. tolyl methylhydroxylation of torasemide in hepatocytes (MAR12860), EC 1.14.13.-
   H+ + NADPH + O2 + Torasemide -> H2O + NADP+ + Torasemide-M1  (endoplasmic reticulum)
   Genes: CYP2C9
   Evidence: PMID 7891318, 9474471, 15592327, 16969365, 19442083 Closed in the default model.

508. oxidation of torasemide-M1 to M5 in hepatocytes (MAR12864), EC 1.14.13.-
   O2 + Torasemide-M1 -> H+ + H2O + Torasemide-M5  (endoplasmic reticulum)
   Genes: CYP2C9
   Evidence: PMID 7891318, 9474471, 15592327, 16969365, 19442083 Closed in the default model.

509. TMDM1itr (MAR12987)
   Torasemide-M1 [endoplasmic reticulum] -> Torasemide-M1 [cytosol] Closed in the default model.

510. hydroxylation of torasemide to torasemide-M3 in hepatocytes (MAR12862)
   H+ + NADPH + O2 + Torasemide -> H2O + NADP+ + Torasemide-M3  (endoplasmic reticulum)
   Evidence: PMID 7891318, 9474471, 15592327, 16969365, 19442083 Closed in the default model.

511. uptake of torasemide into hepatocytes via OAT1 (MAR12867)
   AKG [cytosol] + Na+ [extracellular] + Torasemide [extracellular] -> AKG [extracellular] + Na+ [cytosol] + Torasemide [cytosol]
   Genes: SLC22A6
   Evidence: PMID 15039295, 16934049, 15592327, 10919840 Closed in the default model.

512. uptake of torasemide into enterocytes via diffusion (MAR12868)
   Torasemide [extracellular] -> Torasemide [cytosol] Closed in the default model.

513. efflux of losartan by P-gp from the enterocytes into lumen (MAR12760), EC 3.6.3.44
   ATP [cytosol] + H2O [cytosol] + Losartan [cytosol] -> ADP [cytosol] + H+ [cytosol] + Pi [cytosol] + Losartan [extracellular]
   Genes: ABCB1
   Evidence: PMID 20103563 Closed in the default model.

514. uptake of losartan via diffusion into enterocytes (MAR12773)
   Losartan [extracellular] -> Losartan [cytosol]
   Evidence: PMID 10725273, 18824524 Closed in the default model.

515. LSTNitr (MAR12959)
   Losartan [cytosol] -> Losartan [endoplasmic reticulum] Closed in the default model.

516. formation of losartan-N1-glucuronide in hepatocytes (MAR12758), EC 2.4.1.17
   UDP-glucuronate + Losartan -> UDP + Losartan-N1-glucuronide  (endoplasmic reticulum)
   Genes: UGT1A10
   Evidence: PMID 18378273 Closed in the default model.

517. oxidation of losartan to Losartan-M1 in hepatocytes (MAR12761), EC 1.14.13.-
   H+ + NADPH + O2 + Losartan -> H2O + NADP+ + Losartan-M1  (endoplasmic reticulum)
   Genes: CYP2C9 or CYP3A4
   Evidence: PMID 16029066, 1352222, 18378273 Closed in the default model.

518. oxidation of losartan to Losartan-M2 in hepatocytes (MAR12763), EC 1.14.13.-
   H+ + NADPH + O2 + Losartan -> H2O + NADP+ + Losartan-M2  (endoplasmic reticulum)
   Genes: CYP2C9 or CYP3A4
   Evidence: PMID 16029066, 1352222, 18378273 Closed in the default model.

519. oxidation of losartan to Losartan-M5 in hepatocytes (MAR12767), EC 1.14.13.-
   H+ + NADPH + O2 + Losartan -> H2O + NADP+ + Losartan-M5  (endoplasmic reticulum)
   Genes: CYP2C9 or CYP3A4
   Evidence: PMID 16029066, 1352222, 18378273 Closed in the default model.

520. glucuronidation of losartan to losartan-M7/Losartan-N2-glucuronide in hepatocytes (MAR12770), EC 2.4.1.17
   UDP-glucuronate + Losartan -> UDP + Losartan-N2-glucuronide / Losartan-M7  (endoplasmic reticulum)
   Genes: UGT2B7 or UGT2B17 or UGT1A9 or UGT1A1 or UGT1A8 or UGT1A10 or UGT1A3 or UGT1A7 or UGT1A4
   Evidence: PMID 16029066, 1352222, 18378273 Closed in the default model.

521. LSTNM7itr (MAR12964)
   Losartan-N2-glucuronide / Losartan-M7 [endoplasmic reticulum] -> Losartan-N2-glucuronide / Losartan-M7 [cytosol] Closed in the default model.

522. reconversion of open acid form to lactone form of lovastatin (MAR12774)
   ATP + lovastatin-hydroxyacid form -> AMP + PPi + lovastatin lactone form  (cytosol)
   Evidence: PMID 11560866, 7905377, 11950779 Closed in the default model.

523. conversion of pro-durg lovastatin to active hydroxyacid form in hepatocytes (MAR12775), EC 3.1.1.2
   H2O + lovastatin lactone form -> H+ + lovastatin-hydroxyacid form  (cytosol)
   Genes: PON3
   Evidence: PMID 9929499, 15772423, 1929403 Closed in the default model.

524. efflux of lovastatin acid by P-gp from the enterocytes into lumen (MAR12776), EC 3.6.3.44
   ATP [cytosol] + H2O [cytosol] + lovastatin-hydroxyacid form [cytosol] -> ADP [cytosol] + H+ [cytosol] + Pi [cytosol] + lovastatin-hydroxyacid form [extracellular]
   Genes: ABCB1
   Evidence: PMID 20103563 Closed in the default model.

525. LVSTACIDitr (MAR12967)
   lovastatin-hydroxyacid form [cytosol] -> lovastatin-hydroxyacid form [endoplasmic reticulum] Closed in the default model.

526. hydroxylation of lovastatin-hydroxyacid form to 6-beta-hydroxy-lovastatin-acid form (MAR12777), EC 1.14.13.-, 1.14.14.1
   H+ + NADPH + O2 + lovastatin-hydroxyacid form -> H2O + NADP+ + 6'-beta-hydroxy-lovastatin-acid form  (endoplasmic reticulum)
   Genes: CYP3A5 or CYP2C8 or CYP3A4
   Evidence: PMID 15998357 Closed in the default model.

527. 6HLVSTACIDitr (MAR12916)
   6'-beta-hydroxy-lovastatin-acid form [endoplasmic reticulum] -> 6'-beta-hydroxy-lovastatin-acid form [cytosol] Closed in the default model.

528. hydroxylation of lovastatin-hydroxyacid form to 6-beta-hydroxy-lovastatin-acid form (MAR12778), EC 1.14.13.-, 1.14.14.1
   H+ + NADPH + O2 + lovastatin-hydroxyacid form -> 2 H2O + NADP+ + 6'-exomethylene-lovastatin-acid form  (endoplasmic reticulum)
   Genes: CYP3A5 or CYP2C8 or CYP3A4
   Evidence: PMID 15998357 Closed in the default model.

529. 6MELVACIDitr (MAR12919)
   6'-exomethylene-lovastatin-acid form [endoplasmic reticulum] -> 6'-exomethylene-lovastatin-acid form [cytosol] Closed in the default model.

530. efflux of lovastatin lactone by P-gp from the enterocytes into lumen (MAR12782), EC 3.6.3.44
   ATP [cytosol] + H2O [cytosol] + lovastatin lactone form [cytosol] -> ADP [cytosol] + H+ [cytosol] + Pi [cytosol] + lovastatin lactone form [extracellular]
   Genes: ABCB1
   Evidence: PMID 20103563 Closed in the default model.

531. uptake of lovastatin by enterocytes (MAR12783)
   lovastatin lactone form [extracellular] -> lovastatin lactone form [cytosol]
   Evidence: PMID 16714062 Closed in the default model.

532. LVSTitr (MAR12965)
   lovastatin lactone form [cytosol] -> lovastatin lactone form [endoplasmic reticulum] Closed in the default model.

533. oxidation of lovastatin to 3-hydroxy-lovastatin in hepatocytes (MAR12779), EC 1.14.13.-, 1.14.14.1
   H+ + NADPH + O2 + lovastatin lactone form -> H2O + NADP+ + 3''-hydroxy-lovastatin lactone form  (endoplasmic reticulum)
   Genes: CYP3A5 or CYP2C8 or CYP3A4
   Evidence: PMID 1929403, 15998357, 11029845 Closed in the default model.

534. 3HLVSTitr (MAR12893)
   3''-hydroxy-lovastatin lactone form [endoplasmic reticulum] -> 3''-hydroxy-lovastatin lactone form [cytosol] Closed in the default model.

535. oxidation of lovastatin to 6-beta-hydroxy-lovastatin in hepatocytes (MAR12780), EC 1.14.13.-, 1.14.14.1
   H+ + NADPH + O2 + lovastatin lactone form -> H2O + NADP+ + 6'-beta-hydroxy-lovastatin lactone form  (endoplasmic reticulum)
   Genes: CYP3A5 or CYP2C8 or CYP3A4
   Evidence: PMID 1929403, 15998357, 11029845 Closed in the default model.

536. 6HLVSTitr (MAR12915)
   6'-beta-hydroxy-lovastatin lactone form [endoplasmic reticulum] -> 6'-beta-hydroxy-lovastatin lactone form [cytosol] Closed in the default model.

537. oxidation of lovastatin to 6-exomethylene-lovastatin in hepatocytes (MAR12781), EC 1.14.13.-, 1.14.14.1
   H+ + NADPH + O2 + lovastatin lactone form -> 2 H2O + NADP+ + 6'-exomethylene-lovastatin lactone form  (endoplasmic reticulum)
   Genes: CYP3A5 or CYP2C8 or CYP3A4
   Evidence: PMID 1929403, 15998357, 11029845 Closed in the default model.

538. 6MELVSTitr (MAR12920)
   6'-exomethylene-lovastatin lactone form [endoplasmic reticulum] -> 6'-exomethylene-lovastatin lactone form [cytosol] Closed in the default model.

539. efflux of midazolam-glucuronide into hepatic vein (MAR12784)
   Midazolam-glucuronide [cytosol] -> Midazolam-glucuronide [extracellular]
   Evidence: PMID 18256203, 7199324 Closed in the default model.

540. uptake of midazolam by enterocytes (MAR12785)
   Midazolam [extracellular] <-> Midazolam [cytosol]
   Evidence: PMID 17498391

541. efflux of midazolam by P-gp from the enterocytes into lumen (MAR12786), EC 3.6.3.44
   ATP [cytosol] + H2O [cytosol] + Midazolam [cytosol] -> ADP [cytosol] + H+ [cytosol] + Pi [cytosol] + Midazolam [extracellular]
   Genes: ABCB1
   Evidence: PMID 12751631 Closed in the default model.

542. MDZitr (MAR12968)
   Midazolam [cytosol] <-> Midazolam [endoplasmic reticulum]

543. MDZGLChr (MAR12995)
   UDP-glucuronate + Midazolam -> UDP + Midazolam-glucuronide  (endoplasmic reticulum) Closed in the default model.

544. MDZGLCitr (MAR12969)
   Midazolam-glucuronide [endoplasmic reticulum] -> Midazolam-glucuronide [cytosol] Closed in the default model.

545. efflux of pitavastatin by BCRP from the enterocytes into lumen (MAR12811)
   ATP [cytosol] + H2O [cytosol] + pitavastatin [cytosol] -> ADP [cytosol] + H+ [cytosol] + Pi [cytosol] + pitavastatin [extracellular]
   Genes: ABCG2 Closed in the default model.

546. uptake of pitavastatin by enterocytes (MAR12820)
   HCO3- [cytosol] + pitavastatin [extracellular] -> HCO3- [extracellular] + pitavastatin [cytosol]
   Genes: SLCO1A2 or SLCO2B1 Closed in the default model.

547. efflux of pitavastatin from enterocytes into portal blood (MAR12819)
   pitavastatin [cytosol] -> pitavastatin [extracellular]
   Evidence: PMID 17721009, 17657716, 17086094 Closed in the default model.

548. PTVSTitr (MAR13021)
   pitavastatin [cytosol] -> pitavastatin [endoplasmic reticulum] Closed in the default model.

549. glucuronidation of pitavastatin in hepatocytes (MAR12812), EC 2.4.1.17
   2 UDP-glucuronate + pitavastatin -> 2 UDP + pitavastatin-glucuronide  (endoplasmic reticulum)
   Genes: UGT1A6 or UGT2B7 or UGT1A1 or UGT1A3 or UGT1A4
   Evidence: PMID 12519692, 15801541, 11950779 Closed in the default model.

550. spontaneous conversion of glucuronide to lactone form of pitavastatin in hepatocytes (MAR12813)
   pitavastatin-glucuronide -> 2 glucuronate + pitavastatin-lactone  (endoplasmic reticulum)
   Evidence: PMID 12519692, 15801541, 11950779 Closed in the default model.

551. hydrolysis of latone to free acid form of pitavastatin in hepatocytes (MAR12818), EC 3.1.1.2
   2 H2O + pitavastatin-lactone -> 2 H+ + pitavastatin  (endoplasmic reticulum)
   Genes: PON3
   Evidence: PMID 12519692, 15801541, 11950779 Closed in the default model.

552. oxidation of pitavastatin to pitavastatin-M13 in hepatocytes (MAR12815), EC 1.14.13.-, 1.14.14.1
   H+ + NADPH + 2 O2 + pitavastatin -> H2O2 + NADP+ + pitavastatin-M13  (endoplasmic reticulum)
   Genes: CYP2C9 or CYP2C8
   Evidence: PMID 12519692, 10077432 Closed in the default model.

553. PTVSTM13itr (MAR12975)
   pitavastatin-M13 [endoplasmic reticulum] -> pitavastatin-M13 [cytosol] Closed in the default model.

554. PTVSTM13te (MAR12976)
   pitavastatin-M13 [cytosol] -> pitavastatin-M13 [extracellular] Closed in the default model.

555. oxidation of pitavastatin to pitavastatin-M3 in hepatocytes (MAR12817), EC 1.14.13.-
   O2 + pitavastatin -> 2 H2O + pitavastatin-M3  (endoplasmic reticulum)
   Genes: CYP3A4
   Evidence: PMID 12519692, 10077432 Closed in the default model.

556. PTVSTLACitr (MAR12974)
   pitavastatin-lactone [endoplasmic reticulum] -> pitavastatin-lactone [cytosol] Closed in the default model.

557. exit of pravastatin-lactone into hepatic vein (MAR12814)
   pitavastatin-lactone [cytosol] -> pitavastatin-lactone [extracellular]
   Evidence: PMID 12519692, 22356292 Closed in the default model.

558. efflux of simvastatin dihydroxy acid form into bile (MAR12838)
   ATP [cytosol] + H2O [cytosol] + simvastatin dihydroxy acid form [cytosol] -> ADP [cytosol] + H+ [cytosol] + Pi [cytosol] + simvastatin dihydroxy acid form [extracellular]
   Genes: ABCB1 Closed in the default model.

559. beta-glucuronidation of simvastatin-acyl-glucuronide to simvastatin dihydroxy acid form (MAR12839), EC 3.2.1.31
   H2O + simvastatin-acyl-glucuronide -> glucuronate + H+ + simvastatin dihydroxy acid form  (endoplasmic reticulum)
   Genes: GUSB
   Evidence: PMID 11950779

560. glucuronidation of the open acid form of simvastatin (MAR12843), EC 2.4.1.17
   UDP-glucuronate + simvastatin dihydroxy acid form -> UDP + simvastatin-acyl-glucuronide  (endoplasmic reticulum)
   Genes: UGT1A1 or UGT1A3
   Evidence: PMID 11950779

561. spontaneous conversion of glucuronide to lactone form of simvastatin (MAR12842)
   simvastatin-acyl-glucuronide -> glucuronate + simvastatin lactone form  (endoplasmic reticulum)
   Evidence: PMID 11950779 Closed in the default model.

562. efflux of simvastatin dihydroxy acid form into hepatic vein (MAR12840)
   simvastatin dihydroxy acid form [cytosol] -> simvastatin dihydroxy acid form [extracellular]
   Evidence: PMID 1971563 Closed in the default model.

563. efflux of simvastatin by P-gp from the enterocytes into lumen (MAR12841), EC 3.6.3.44
   ATP [cytosol] + H2O [cytosol] + simvastatin lactone form [cytosol] -> ADP [cytosol] + H+ [cytosol] + Pi [cytosol] + simvastatin lactone form [extracellular]
   Genes: ABCB1
   Evidence: PMID 15616150 Closed in the default model.

564. uptake of simvastatin by enterocytes (MAR12846)
   simvastatin lactone form [extracellular] -> simvastatin lactone form [cytosol]
   Evidence: PMID 16714062 Closed in the default model.

565. conversion of simvastatin pro-drug to active form (MAR12844), EC 3.1.1.2
   H2O + simvastatin lactone form -> H+ + simvastatin dihydroxy acid form  (cytosol)
   Genes: PON3
   Evidence: PMID 1976071, 9321523, 1971563, 11950779 Closed in the default model.

566. conversion of open acid form to lactone form of simvastatin (MAR12845)
   ATP + simvastatin dihydroxy acid form -> AMP + PPi + simvastatin lactone form  (cytosol)
   Evidence: PMID 11950779 Closed in the default model.

567. SMVitr (MAR13012)
   simvastatin lactone form [cytosol] -> simvastatin lactone form [endoplasmic reticulum] Closed in the default model.

568. SMVACIDitr (MAR13020)
   simvastatin dihydroxy acid form [cytosol] -> simvastatin dihydroxy acid form [endoplasmic reticulum] Closed in the default model.

569. uptake of simvastatin by hepatocytes (MAR12847)
   HCO3- [cytosol] + simvastatin lactone form [extracellular] -> HCO3- [extracellular] + simvastatin lactone form [cytosol]
   Genes: SLCO1B1
   Evidence: PMID 21245207, 19785645, 21942630 Closed in the default model.

570. uptake of tacrolimus by enterocytes (MAR12851)
   Tacrolimus [extracellular] <-> Tacrolimus [cytosol]
   Evidence: PMID 12676880

571. efflux of tacrolimus into intestinal lumen by P-gp (MAR12852)
   ATP [cytosol] + H2O [cytosol] + Tacrolimus [cytosol] -> ADP [cytosol] + H+ [cytosol] + Pi [cytosol] + Tacrolimus [extracellular]
   Genes: ABCB1 Closed in the default model.

572. TACRitr (MAR12982)
   Tacrolimus [cytosol] <-> Tacrolimus [endoplasmic reticulum]